One subsystem of Path2Models BMID000000140683, a genome-scale metabolic model of Gordonia polyisoprenivorans (strain DSM 44266 / VH2): 31 reactions and 82 genes.
The model assigns no subsystems; reactions are grouped by the KEGG pathway of their KEGG reaction, so a group may be only a fragment of its pathway. Arrows are two-way because the pipeline did not curate directions.

- H2O + L-glutamine zwitterion + 5-phosphoribosyl diphosphate <=> diphosphate(3-) + 5-phosphonato-D-ribosylaminium(1-) + L-glutamate in the intracellular. 5-phosphoribosylamine:diphosphate phospho-alpha-D-ribosyltransferase (glutamate-amidating) (EC 2.4.2.14), encoded by purF [GPOL_c40770] or MetaCyc_GJWY_4069_MONOMER.
- H2O + 2 ATP + L-glutamine zwitterion + bicarbonate <=> 2 H(+) + carbamoyl phosphate(2-) + 2 ADP + L-glutamate + phosphate in the intracellular. hydrogen-carbonate:L-glutamine amido-ligase (ADP-forming, carbamate-phosphorylating) (EC 6.3.5.5), encoded by carA [GPOL_c22460] or carB [GPOL_c22470] or MetaCyc_GJWY_5151_MONOMER or MetaCyc_GJWY_2243_MONOMER or MetaCyc_GJWY_2244_MONOMER.
- H(+) + N-carbamoyl-L-aspartate(2-) + phosphate <=> carbamoyl phosphate(2-) + L-aspartate(1-) in the intracellular. carbamoyl-phosphate:L-aspartate carbamoyltransferase (EC 2.1.3.2), encoded by GPOL_RS11225 [GPOL_c22430] or MetaCyc_GJWY_2240_MONOMER.
- H(+) + IMP(2-) + L-aspartate(1-) + GTP <=> 2 H(+) + GDP(2-) + N(6)-(1,2-dicarboxylatoethyl)-AMP(4-) + phosphate in the intracellular. IMP:L-aspartate ligase (GDP-forming) (EC 6.3.4.4), encoded by GPOL_RS16255 [GPOL_c32380] or GPOL_RS21940 [GPOL_c43720] or MetaCyc_GJWY_3231_MONOMER or MetaCyc_GJWY_4363_MONOMER.
- AMP + fumarate(2-) <=> N(6)-(1,2-dicarboxylatoethyl)-AMP(4-) in the intracellular. N6-(1,2-dicarboxyethyl)AMP AMP-lyase (fumarate-forming) (EC 4.3.2.2), encoded by purB [GPOL_c42100] or MetaCyc_GJWY_4201_MONOMER.
- H2O + ATP + L-glutamine zwitterion + L-aspartate(1-) <=> H(+) + diphosphate(3-) + AMP + L-asparagine zwitterion + L-glutamate in the intracellular. L-aspartate:L-glutamine amido-ligase (AMP-forming) (EC 6.3.5.4), encoded by asnB [GPOL_c13700] or asnB [GPOL_c28220] or GPOL_RS18150 [GPOL_c36200] or GPOL_RS01055 [GPOL_c02130] or GPOL_RS13845 [GPOL_c27570] or gltB [GPOL_c03080] or GPOL_RS01530 [GPOL_c03090] or GPOL_RS08970 [GPOL_c17960] or GPOL_RS13560 [GPOL_c27010] or gltB [GPOL_c27020] or MetaCyc_GJWY_1368_MONOMER or MetaCyc_GJWY_2815_MONOMER.
- NH4(+) + L-aspartate(1-) <=> L-asparagine zwitterion + H2O in the intracellular. L-Asparagine amidohydrolase (EC 3.5.1.1, 3.5.1.38, 3.5.5.4), encoded by GPOL_RS01055 [GPOL_c02130] or GPOL_RS13845 [GPOL_c27570] or asnB [GPOL_c13700] or asnB [GPOL_c28220] or GPOL_RS18150 [GPOL_c36200] or MetaCyc_GJWY_213_MONOMER or MetaCyc_GJWY_2751_MONOMER.
- H(+) + diphosphate(3-) + AMP + L-asparagine zwitterion <=> NH4(+) + ATP + L-aspartate(1-) in the intracellular. L-aspartate:ammonia ligase (AMP-forming) (EC 6.3.1.1, 6.3.5.4), encoded by GPOL_RS01055 [GPOL_c02130] or asnB [GPOL_c13700] or GPOL_RS13845 [GPOL_c27570] or asnB [GPOL_c28220] or GPOL_RS18150 [GPOL_c36200] or MetaCyc_GJWY_1368_MONOMER or MetaCyc_GJWY_2815_MONOMER.
- H(+) + diphosphate(3-) + AMP + (N(omega)-L-arginino)succinate(1-) <=> L-citrulline zwitterion + ATP + L-aspartate(1-) in the intracellular. L-Citrulline:L-aspartate ligase (AMP-forming) (EC 6.3.4.5), encoded by GPOL_RS13060 [GPOL_c26060] or MetaCyc_GJWY_2600_MONOMER.
- NH4(+) + fumarate(2-) <=> L-aspartate(1-) in the intracellular. L-Aspartate ammonia-lyase (EC 3.5.1.38, 4.3.1.1), encoded by GPOL_RS17875 [GPOL_c35660] or MetaCyc_GJWY_3558_MONOMER.
- pyruvate + L-aspartate(1-) <=> L-alanine zwitterion + oxaloacetate in the intracellular. L-alanine:oxaloacetate aminotransferase (EC 2.6.1.12), encoded by ald [GPOL_c20630] or GPOL_RS23235 [GPOL_c46280].
- pyruvate + L-glutamate <=> 2-oxoglutarate + L-alanine zwitterion in the intracellular. L-Alanine:2-oxoglutarate aminotransferase (EC 2.6.1.2), encoded by GPOL_RS23235 [GPOL_c46280] or ald [GPOL_c20630].
- H(+) + 2-oxoglutarate + L-glutamine zwitterion + NADPH <=> NADP(+) + 2 L-glutamate in the intracellular. L-Glutamate:NADP+ oxidoreductase (transaminating) (EC 1.4.1.13), encoded by gltB [GPOL_c03080] or GPOL_RS01530 [GPOL_c03090] or GPOL_RS08970 [GPOL_c17960] or GPOL_RS13560 [GPOL_c27010] or gltB [GPOL_c27020] or gdhA [GPOL_174p01370] or GPOL_RS09605 [GPOL_c19220] or asnB [GPOL_c13700] or asnB [GPOL_c28220] or GPOL_RS18150 [GPOL_c36200] or MetaCyc_GJWY_30_MONOMER or MetaCyc_GJWY_308_MONOMER or MetaCyc_GJWY_309_MONOMER or MetaCyc_GJWY_2695_MONOMER.
- H(+) + NADH(2-) + 2-oxoglutarate + L-glutamine zwitterion <=> NAD(+) + 2 L-glutamate in the intracellular. L-glutamate:NAD+ oxidoreductase (transaminating) (EC 1.4.1.14), encoded by gltB [GPOL_c03080] or GPOL_RS01530 [GPOL_c03090] or GPOL_RS08970 [GPOL_c17960] or GPOL_RS13560 [GPOL_c27010] or gltB [GPOL_c27020] or gdhA [GPOL_174p01370] or GPOL_RS09605 [GPOL_c19220] or asnB [GPOL_c13700] or asnB [GPOL_c28220] or GPOL_RS18150 [GPOL_c36200] or MetaCyc_GJWY_30_MONOMER.
- H2O + NAD(+) + L-glutamate <=> H(+) + NADH(2-) + NH4(+) + 2-oxoglutarate in the intracellular. L-glutamate:NAD+ oxidoreductase (deaminating) (EC 1.4.1.2, 1.4.1.3, 1.4.1.4), encoded by GPOL_RS09605 [GPOL_c19220] or gdhA [GPOL_174p01370] or gltB [GPOL_c03080] or GPOL_RS01530 [GPOL_c03090] or GPOL_RS08970 [GPOL_c17960] or GPOL_RS13560 [GPOL_c27010] or gltB [GPOL_c27020] or MetaCyc_GJWY_1919_MONOMER.
- H2O + NADP(+) + L-glutamate <=> H(+) + NH4(+) + 2-oxoglutarate + NADPH in the intracellular. L-Glutamate:NADP+ oxidoreductase (deaminating) (EC 1.4.1.13, 1.4.1.2, 1.4.1.3, 1.4.1.4), encoded by gdhA [GPOL_174p01370] or gltB [GPOL_c03080] or GPOL_RS01530 [GPOL_c03090] or GPOL_RS08970 [GPOL_c17960] or GPOL_RS09605 [GPOL_c19220] or GPOL_RS13560 [GPOL_c27010] or gltB [GPOL_c27020] or MetaCyc_GJWY_30_MONOMER or MetaCyc_GJWY_5155_MONOMER or MetaCyc_GJWY_308_MONOMER or MetaCyc_GJWY_309_MONOMER or MetaCyc_GJWY_2695_MONOMER or MetaCyc_GJWY_4510_MONOMER.
- 4-oxobutanoate + L-glutamate <=> 4-aminobutanoate + 2-oxoglutarate in the intracellular. 4-aminobutanoate:2-oxoglutarate aminotransferase (EC 2.6.1.19), encoded by GPOL_RS22085 [GPOL_c44010] or MetaCyc_GJWY_4392_MONOMER or MetaCyc_GJWY_1067_MONOMER.
- H(+) + L-glutamate <=> CO(2) + 4-aminobutanoate in the intracellular. L-glutamate 1-carboxy-lyase (4-aminobutanoate-forming) (EC 4.1.1.15, 4.1.1.19), encoded by gad [GPOL_c34020] or MetaCyc_GJWY_3394_MONOMER.
- 4-oxobutanoate + L-alanine zwitterion <=> 4-aminobutanoate + pyruvate in the intracellular. 4-aminobutyrate transaminase (pyruvate dependent) (EC 2.6.1.-, 2.6.1.96), encoded by GPOL_RS22085 [GPOL_c44010].
- H2O + L-alanine zwitterion + NAD(+) <=> H(+) + NADH(2-) + NH4(+) + pyruvate in the intracellular. L-Alanine:NAD+ oxidoreductase (deaminating) (EC 1.4.1.1), encoded by ald [GPOL_c20630] or GPOL_RS23235 [GPOL_c46280] or MetaCyc_GJWY_2060_MONOMER.
- 2 H(+) + NADH(2-) + succinate(2-) <=> 4-oxobutanoate + H2O + NAD(+) in the intracellular. Succinate-semialdehyde:NAD+ oxidoreductase (EC 1.2.1.16, 1.2.1.24), encoded by GPOL_RS25440 [GPOL_174p00480] or GPOL_RS00465 [GPOL_c00920] or GPOL_RS01560 [GPOL_c03160] or GPOL_RS05335 [GPOL_c10660] or GPOL_RS21935 [GPOL_c43710] or GPOL_RS22095 [GPOL_c44030] or GPOL_RS22420 [GPOL_c44660].
- 2 H2O + (S)-1-pyrroline-5-carboxylate + NAD(+) <=> H(+) + NADH(2-) + L-glutamate in the intracellular. (S)-1-pyrroline-5-carboxylate:NAD+ oxidoreductase (EC 1.5.1.-, 1.5.1.12), encoded by pruA [GPOL_c38810].
- H(+) + L-glutamine zwitterion + ADP + phosphate <=> NH4(+) + ATP + L-glutamate in the intracellular. L-Glutamate:ammonia ligase (ADP-forming) (EC 6.3.1.2), encoded by glnT [GPOL_c00460] or glnA [GPOL_c28410] or glnA [GPOL_c28480] or GPOL_RS19405 [GPOL_c38720] or glsA [GPOL_c18370] or MetaCyc_GJWY_46_MONOMER or MetaCyc_GJWY_2834_MONOMER or MetaCyc_GJWY_2841_MONOMER or MetaCyc_GJWY_3864_MONOMER.
- H2O + L-glutamine zwitterion <=> NH4(+) + L-glutamate in the intracellular. L-Glutamine amidohydrolase (EC 1.4.1.13, 1.4.7.1, 3.5.1.2, 3.5.1.38, 4.3.3.6, 6.3.5.4, 6.3.5.5), encoded by glsA [GPOL_c18370] or glnT [GPOL_c00460] or glnA [GPOL_c28410] or glnA [GPOL_c28480] or GPOL_RS19405 [GPOL_c38720] or MetaCyc_GJWY_5151_MONOMER or MetaCyc_GJWY_30_MONOMER or MetaCyc_GJWY_49_MONOMER or MetaCyc_GJWY_1793_MONOMER or MetaCyc_GJWY_2194_MONOMER or MetaCyc_GJWY_308_MONOMER or MetaCyc_GJWY_309_MONOMER or MetaCyc_GJWY_1368_MONOMER or MetaCyc_GJWY_1834_MONOMER or MetaCyc_GJWY_2243_MONOMER or MetaCyc_GJWY_2244_MONOMER or MetaCyc_GJWY_2695_MONOMER or MetaCyc_GJWY_2696_MONOMER or MetaCyc_GJWY_2815_MONOMER.
- 2 H2O + (S)-1-pyrroline-5-carboxylate + NADP(+) <=> H(+) + NADPH + L-glutamate in the intracellular. (S)-1-pyrroline-5-carboxylate:NADP+ oxidoreductase (EC 1.5.1.12), encoded by pruA [GPOL_c38810] or MetaCyc_GJWY_3873_MONOMER.
- L-glutamine zwitterion + beta-D-fructofuranose 6-phosphate(2-) <=> 2-ammonio-2-deoxy-D-glucopyranose 6-phosphate(1-) + L-glutamate in the intracellular. L-glutamine:D-fructose-6-phosphate isomerase (deaminating) (EC 2.6.1.16), encoded by GPOL_RS01230 [GPOL_c02480] or glmS [GPOL_c15880] or GPOL_RS09450 [GPOL_c18910] or MetaCyc_GJWY_248_MONOMER or MetaCyc_GJWY_1585_MONOMER.
- oxaloacetate + L-glutamate <=> 2-oxoglutarate + L-aspartate(1-) in the intracellular. L-Aspartate:2-oxoglutarate aminotransferase (EC 2.6.1.1), encoded by GPOL_RS23235 [GPOL_c46280] or MetaCyc_GJWY_4619_MONOMER.
- 3 H(+) + carbamoyl phosphate(2-) + 2 ADP + phosphate <=> CO(2) + NH4(+) + H2O + 2 ATP in the intracellular. Carbon-dioxide:ammonia ligase (ADP-forming,carbamate-phosphorylating) (EC 6.3.4.16), encoded by MetaCyc_GJWY_5151_MONOMER.
- 2 H(+) + succinate(2-) + NADPH <=> 4-oxobutanoate + H2O + NADP(+) in the intracellular. Succinate-semialdehyde:NADP+ oxidoreductase (EC 1.2.1.16, 1.2.1.79), encoded by GPOL_RS25440 [GPOL_174p00480] or GPOL_RS00465 [GPOL_c00920] or GPOL_RS01560 [GPOL_c03160] or GPOL_RS05335 [GPOL_c10660] or GPOL_RS21935 [GPOL_c43710] or GPOL_RS22095 [GPOL_c44030] or GPOL_RS22420 [GPOL_c44660] or MetaCyc_GJWY_4394_MONOMER or MetaCyc_GJWY_4362_MONOMER or MetaCyc_GJWY_5066_MONOMER or MetaCyc_GJWY_1065_MONOMER.
- pyruvate + glycine <=> L-alanine zwitterion + glyoxylate in the intracellular. L-Alanine:glyoxylate aminotransferase (EC 2.6.1.44), encoded by ald [GPOL_c20630] or GPOL_RS23235 [GPOL_c46280].
- L-argininium(1+) + fumarate(2-) <=> (N(omega)-L-arginino)succinate(1-) in the intracellular. 2-(Nomega-L-arginino)succinate arginine-lyase (fumarate-forming) (EC 4.3.2.1), encoded by argH [GPOL_c26050] or MetaCyc_GJWY_2599_MONOMER.

Genes: purF, MetaCyc_GJWY_4069_MONOMER, purB, MetaCyc_GJWY_4201_MONOMER, GPOL_RS16255, GPOL_RS21940, MetaCyc_GJWY_3231_MONOMER, MetaCyc_GJWY_4363_MONOMER, carA, carB, MetaCyc_GJWY_5151_MONOMER, MetaCyc_GJWY_2243_MONOMER, MetaCyc_GJWY_2244_MONOMER, GPOL_RS11225, MetaCyc_GJWY_2240_MONOMER, asnB, GPOL_RS18150, GPOL_RS01055, GPOL_RS13845, gltB, GPOL_RS01530, GPOL_RS08970, GPOL_RS13560, MetaCyc_GJWY_1368_MONOMER, MetaCyc_GJWY_2815_MONOMER, MetaCyc_GJWY_213_MONOMER, MetaCyc_GJWY_2751_MONOMER, GPOL_RS13060, MetaCyc_GJWY_2600_MONOMER, GPOL_RS17875, MetaCyc_GJWY_3558_MONOMER, argH, MetaCyc_GJWY_2599_MONOMER, GPOL_RS23235, ald, MetaCyc_GJWY_2060_MONOMER, GPOL_RS25440, GPOL_RS00465, GPOL_RS01560, GPOL_RS05335, GPOL_RS21935, GPOL_RS22095, GPOL_RS22420, MetaCyc_GJWY_4394_MONOMER, MetaCyc_GJWY_4362_MONOMER, MetaCyc_GJWY_5066_MONOMER, MetaCyc_GJWY_1065_MONOMER, gdhA, GPOL_RS09605, MetaCyc_GJWY_30_MONOMER, MetaCyc_GJWY_308_MONOMER, MetaCyc_GJWY_309_MONOMER, MetaCyc_GJWY_2695_MONOMER, MetaCyc_GJWY_1919_MONOMER, MetaCyc_GJWY_5155_MONOMER, MetaCyc_GJWY_4510_MONOMER, GPOL_RS22085, MetaCyc_GJWY_4392_MONOMER, MetaCyc_GJWY_1067_MONOMER, gad, MetaCyc_GJWY_3394_MONOMER, glnT, glnA, GPOL_RS19405, glsA, MetaCyc_GJWY_46_MONOMER, MetaCyc_GJWY_2834_MONOMER, MetaCyc_GJWY_2841_MONOMER, MetaCyc_GJWY_3864_MONOMER, MetaCyc_GJWY_49_MONOMER, MetaCyc_GJWY_1793_MONOMER, MetaCyc_GJWY_2194_MONOMER, MetaCyc_GJWY_1834_MONOMER, MetaCyc_GJWY_2696_MONOMER, pruA, MetaCyc_GJWY_3873_MONOMER, GPOL_RS01230, glmS, GPOL_RS09450, MetaCyc_GJWY_248_MONOMER, MetaCyc_GJWY_1585_MONOMER, MetaCyc_GJWY_4619_MONOMER

Subsystem: Alanine, aspartate and glutamate metabolism